A KEGG organism pathway
Organism: Lactococcus lactis subsp. cremoris A76 (Prokaryotes > Bacteria > Bacilli > Lactococcus)
The steps and any description are KEGG's general ones. This genome's genes are matched to them by orthology.

[Interactions and regulation (reference wiring, genes placed by orthology)]
llh_10350 [iscS]/llh_2790 [iscS] activates llh_2215 [thiI].

[Genes]
llh_8580: tRNA (5-methylaminomethyl-2-thiouridylate)-methyltransferase [K00566; EC 2.8.1.13]
llh_2215: thiamine biosynthesis protein thiI [K03151; EC 2.8.1.4]
llh_10350: Cysteine desulfurase [K04487; EC 2.8.1.7]
llh_2790: Cysteine desulfurase [K04487; EC 2.8.1.7]

The pathway described above: Sulfur relay system - Lactococcus lactis subsp. cremoris A76
KEGG pathway llr04122
Class: Genetic Information Processing > Folding, sorting and degradation
